Transport, Outer Membrane Porin in an organism or community that the file does not name
Subsystem of SRR9274987.asm1 (Gibbons-Lab/2021_microbiome_course_data), a genome-scale metabolic model of an organism or community that the file does not name. It holds 78 reactions and 1 gene.
The model file names no subsystems; reactions are grouped by the subsystem or pathway that their identifiers have in BiGG, VMH, KEGG or MetaCyc, so a group may be only a fragment of its pathway.

1. 4-aminobutyrate transport via diffusion (extracellular to periplasm) (ABUTtex)
   4-Aminobutanoate [extracellular space] <=> 4-Aminobutanoate [periplasm]

2. N-Acetyl-D-glucosamine transport via diffusion (extracellular to periplasm) (ACGAtex)
   N-Acetyl-D-glucosamine [extracellular space] <=> N-Acetyl-D-glucosamine [periplasm]

3. Adenine transport via diffusion (extracellular to periplasm) (ADEtex)
   Adenine [extracellular space] <=> Adenine [periplasm]

4. AEP transport via diffusion extracellular to periplasm (AEPtex)
   2-Aminoethylphosphonate [extracellular space] <=> 2-Aminoethylphosphonate [periplasm]

5. Alpha-ketoglutarate transport via diffusion (extracellular to periplasm) (AKGtex)
   2-Oxoglutarate [extracellular space] <=> 2-Oxoglutarate [periplasm]

6. L-alanine transport via diffusion (extracellular to periplasm) (ALAtex)
   L-Alanine [extracellular space] <=> L-Alanine [periplasm]

7. GlcNAc-anhMurNAc transport via diffusion (extracellular to periplasm) (ANHGMtex)
   N-Acetyl-D-glucosamine(anhydrous)N-Acetylmuramic acid [extracellular space] <=> N-Acetyl-D-glucosamine(anhydrous)N-Acetylmuramic acid [periplasm]

8. Arbutin transport via diffusion (extracellular to periplasm) (ARBTtex)
   Arbutin [extracellular space] => Arbutin [periplasm]

9. L-arabinose transport via diffusion (extracellular to periplasm) (ARBtex)
   L-Arabinose [extracellular space] <=> L-Arabinose [periplasm]

10. L-arginine transport via diffusion (extracellular to periplasm) (ARGtex)
   L-Arginine [extracellular space] <=> L-Arginine [periplasm]

11. L-asparagine transport via diffusion (extracellular to periplasm) (ASNtex)
   L-Asparagine [extracellular space] <=> L-Asparagine [periplasm]

12. Arsenite transport via diffusion (extracellular to periplasm) (ASO3tex)
   Arsenite [extracellular space] <=> Arsenite [periplasm]

13. L-aspartate transport via diffusion (extracellular to periplasm) (ASPtex)
   L-Aspartate [extracellular space] <=> L-Aspartate [periplasm]

14. Beta-alanine transport via diffusion (extracellular to periplasm) (BALAtex)
   Beta-Alanine [extracellular space] <=> Beta-Alanine [periplasm]

15. Cadmium (Cd+2) transport via diffusion (extracellular to periplasm) (CD2tex)
   Cadmium [extracellular space] <=> Cadmium [periplasm]

16. Choline transport via diffusion (extracellular to periplasm) (CHLtex)
   Choline [extracellular space] <=> Choline [periplasm]

17. Chitobiose transport via diffusion (extracellular to periplasm) (CHTBStex)
   N,N'-diacetylchitobiose [extracellular space] <=> N,N'-diacetylchitobiose [periplasm]

18. Citrate transport via diffusion (extracellular to periplasm) (CITtex)
   Citrate [extracellular space] <=> Citrate [periplasm]

19. Cellobiose transport transport via diffusion extracellular to periplasm (CLBtex)
   Cellobiose [extracellular space] <=> Cellobiose [periplasm]

20. Chloride (Cl-1) transport via diffusion (extracellular to periplasm) (CLtex)
   Chloride [extracellular space] <=> Chloride [periplasm]

21. Chloramphenicol transport via diffusion (extracellular to periplasm) (CMtex)
   Chloramphenicol [extracellular space] <=> Chloramphenicol [periplasm]

22. CO2 transport via diffusion (extracellular to periplasm) (CO2tex)
   CO2 [extracellular space] <=> CO2 [periplasm]
   Genes: none (spontaneous)

23. L-carnitine transport via diffusion (extracellular to periplasm) (CRNtex)
   L-Carnitine [extracellular space] <=> L-Carnitine [periplasm]

24. 1,5-Diaminopentane transport via diffusion (extracellular to periplasm) (DAPtex)
   1,5-Diaminopentane [extracellular space] <=> 1,5-Diaminopentane [periplasm]

25. Decanoate transport via diffusion (extracellular to periplasm) (DCAtex)
   Decanoate (n-C10:0) [extracellular space] <=> Decanoate (n-C10:0) [periplasm]

26. D-serine transport via diffusion (extracellular to periplasm) (DSERtex)
   D-Serine [extracellular space] <=> D-Serine [periplasm]

27. Ethanolamine transport via diffusion (extracellular) (ETHAtex)
   Ethanolamine [extracellular space] <=> Ethanolamine [periplasm]

28. Iron (II) transport via diffusion (extracellular to periplasm) (FE2tex)
   Fe2+ [extracellular space] <=> Fe2+ [periplasm]

29. Iron (III) transport via diffusion (extracellular to periplasm) (FE3tex)
   Iron (Fe3+) [extracellular space] <=> Iron (Fe3+) [periplasm]

30. Glycero-3-phosphocholine transport via diffusion (extracellular to periplasm) (G3PCtex)
   Sn-Glycero-3-phosphocholine [extracellular space] <=> Sn-Glycero-3-phosphocholine [periplasm]

31. Glycero-3-phosphoethanolamine transport via diffusion (extracellular to periplasm) (G3PEtex)
   Sn-Glycero-3-phosphoethanolamine [extracellular space] <=> Sn-Glycero-3-phosphoethanolamine [periplasm]

32. Glycero-3-phospho-1-inositol transport via diffusion (extracellular to periplasm) (G3PItex)
   Sn-Glycero-3-phospho-1-inositol [extracellular space] <=> Sn-Glycero-3-phospho-1-inositol [periplasm]

33. Glycerophosphserine transport via diffusion (extracellular to periplasm) (G3PStex)
   Glycerophosphoserine [extracellular space] <=> Glycerophosphoserine [periplasm]

34. D-galactose transport via diffusion (extracellular to periplasm) (GALtex)
   D-Galactose [extracellular space] <=> D-Galactose [periplasm]

35. L-glutamine transport via diffusion (extracellular to periplasm) (GLNtex)
   L-Glutamine [extracellular space] <=> L-Glutamine [periplasm]

36. Glycine betaine transport via diffusion (extracellular to periplasm) (GLYBtex)
   Glycine betaine [extracellular space] <=> Glycine betaine [periplasm]

37. H2O transport via diffusion (extracellular to periplasm) (H2Otex)
   H2O [extracellular space] <=> H2O [periplasm]
   Genes: none (spontaneous)

38. L-histidine transport via diffusion (extracellular to periplasm) (HIStex)
   L-Histidine [extracellular space] <=> L-Histidine [periplasm]

39. Hexanoate transport via diffusion (extracellular to periplasm) (HXAtex)
   Hexanoate (n-C6:0) [extracellular space] <=> Hexanoate (n-C6:0) [periplasm]

40. Citrate transport via diffusion extracellular to periplasm (ICITtex)
   Isocitrate [extracellular space] <=> Isocitrate [periplasm]

41. L-alanyl-L-glutamate transport via diffusion (extracellular to periplasm) (LALALGLUtex)
   L-alanine-L-glutamate [extracellular space] <=> L-alanine-L-glutamate [periplasm]

42. Lactose transport via diffusion (extracellular to periplasm) (LCTStex)
   Lactose [extracellular space] <=> Lactose [periplasm]

43. L-lysine transport via diffusion (extracellular to periplasm) (LYStex)
   L-Lysine [extracellular space] <=> L-Lysine [periplasm]

44. D-mannose transport via diffusion (extracellular to periplasm) (MANtex)
   D-Mannose [extracellular space] <=> D-Mannose [periplasm]

45. Methanol transport via diffusion (extracellular to periplasm) (MEOHtex)
   Methanol [extracellular space] <=> Methanol [periplasm]
   Genes: none (spontaneous)

46. D-methionine transport via diffusion (extracellular to periplasm) (METDtex)
   D-Methionine [extracellular space] <=> D-Methionine [periplasm]

47. Magnesium (Mg+2) transport via diffusion (extracellular to periplasm) (MG2tex)
   Magnesium [extracellular space] <=> Magnesium [periplasm]

48. S-methyl-L-methionine transport via diffusion (extracellular to periplasm) (MMETtex)
   S-Methyl-L-methionine [extracellular space] <=> S-Methyl-L-methionine [periplasm]

49. Ammonia transport via diffusion (extracellular to periplasm) (NH4tex)
   Ammonium [extracellular space] <=> Ammonium [periplasm]
   Genes: none (spontaneous)

50. Nitrite transport via diffusion (extracellular to periplasm) (NO2tex)
   Nitrite [extracellular space] <=> Nitrite [periplasm]

51. Nitrate transport via diffusion (extracellular to periplasm) (NO3tex)
   Nitrate [extracellular space] <=> Nitrate [periplasm]

52. Oxygen transport via diffusion (extracellular to periplasm) (O2tex)
   O2 [extracellular space] <=> O2 [periplasm]
   Genes: none (spontaneous)

53. Octanoate transport via diffusion (extracellular to periplasm) (OCTAtex)
   Octanoate (n-C8:0) [extracellular space] <=> Octanoate (n-C8:0) [periplasm]

54. Ornithine transport via diffusion (extracellular to periplasm) (ORNtex)
   Ornithine [extracellular space] <=> Ornithine [periplasm]

55. Phenethylacetaldehyde transport via diffusion (extracellular to periplasm) (PACALDtex)
   Phenylacetaldehyde [extracellular space] <=> Phenylacetaldehyde [periplasm]

56. Phenethylamine transport via diffusion (extracellular to periplasm) (PEAMNtex)
   Phenethylamine [extracellular space] <=> Phenethylamine [periplasm]

57. L-phenylalanine transport via diffusion (extracellular to periplasm) (PHEtex)
   L-Phenylalanine [extracellular space] <=> L-Phenylalanine [periplasm]

58. Propionate transport via diffusion (PPAtex)
   Propionate (n-C3:0) [extracellular space] <=> Propionate (n-C3:0) [periplasm]

59. L-proline transport via diffusion (extracellular to periplasm) (PROtex)
   L-Proline [extracellular space] <=> L-Proline [periplasm]

60. Putrescine transport via diffusion (extracellular to periplasm) (PTRCtex)
   Putrescine [extracellular space] <=> Putrescine [periplasm]

61. Raffinose transport transport via diffusion extracellular to periplasm (RAFFtex)
   Raffinose [extracellular space] <=> Raffinose [periplasm]

62. Ribose transport via diffusion (extracellular to periplasm) (RIBtex)
   D-Ribose [extracellular space] <=> D-Ribose [periplasm]

63. Selenate transport via diffusion (extracellular to periplasm) (SELtex)
   Selenate [extracellular space] <=> Selenate [periplasm]

64. L-serine transport via diffusion (extracellular to periplasm) (SERtex)
   L-Serine [extracellular space] <=> L-Serine [periplasm]

65. Shikimate transport via diffusion (extracellular to periplasm) (SKMtex)
   Shikimate [extracellular space] <=> Shikimate [periplasm]

66. Selenite transport via diffusion (extracellular to periplasm) (SLNTtex)
   Selenite [extracellular space] <=> Selenite [periplasm]

67. Sulfite transport via diffusion (extracellular to periplasm) (SO3tex)
   Sulfite [extracellular space] <=> Sulfite [periplasm]

68. Sulfate transport via diffusion (extracellular to periplasm) (SO4tex)
   Sulfate [extracellular space] <=> Sulfate [periplasm]

69. Sucrose transport transport via diffusion (extracellular to periplasm) (SUCRtex)
   Sucrose [extracellular space] <=> Sucrose [periplasm]

70. Sucrose transport via permease (SUCtpp)
   Sucrose [periplasm] => Sucrose [cytosol]
   Genes: k141_17_63

71. Tetrathionate transport via diffusion extracellular to periplasm (TETtex)
   Tetrathionate [extracellular space] <=> Tetrathionate [periplasm]

72. Trehalose transport via diffusion (extracellular to periplasm) (TREtex)
   Trehalose [extracellular space] <=> Trehalose [periplasm]

73. L-tryptophan transport via diffusion (extracellular to periplasm) (TRPtex)
   L-Tryptophan [extracellular space] <=> L-Tryptophan [periplasm]

74. L-tyrosine transport via diffusion (extracellular to periplasm) (TYRtex)
   L-Tyrosine [extracellular space] <=> L-Tyrosine [periplasm]

75. Uric acid transport (URATEtex)
   Urate [extracellular space] <=> Urate [periplasm]

76. Uracil transport via diffusion (extracellular to periplasm) (URAtex)
   Uracil [extracellular space] <=> Uracil [periplasm]

77. Xanthine transport via diffusion (extracellular to periplasm) (XANtex)
   Xanthine [extracellular space] <=> Xanthine [periplasm]

78. D-xylose transport via diffusion (extracellular to periplasm) (XYLtex)
   D-Xylose [extracellular space] <=> D-Xylose [periplasm]